A KEGG organism pathway
Organism: Paenibacillus macerans (Prokaryotes > Bacteria > Bacilli > Paenibacillus)
Genes are placed on KEGG's reference pathway by orthology. The organism may not use every step.
Only part of this genome's gene assignments is listed here. (part 2 of 2)

## Further reactions
- Glycolate <=> Glyoxylate. Glycolate + Oxygen <=> Glyoxylate + Hydrogen peroxide (R00475, EC 1.1.3.15). Catalysed by glycolate dehydrogenase FAD-linked subunit: LMZ02_18915; glycolate dehydrogenase iron-sulfur subunit: LMZ02_18910.
- Glycolate <=> Glyoxylate. Glycolate + Acceptor <=> Glyoxylate + Reduced acceptor (R00476, EC 1.1.99.14). Catalysed by glycolate dehydrogenase FAD-linked subunit: LMZ02_18915; glycolate dehydrogenase iron-sulfur subunit: LMZ02_18910.
- Pyruvate <=> Phosphoenolpyruvate. ATP + Pyruvate <=> ADP + Phosphoenolpyruvate (R00200, EC 2.7.1.40). Catalysed by pyruvate kinase: LMZ02_07425, pyk (LMZ02_07875), pyk (LMZ02_15130).
- Pyruvate <=> Acetyl-CoA. Pyruvate + CoA + NAD+ <=> Acetyl-CoA + CO2 + NADH + H+ (R00209, EC 1.2.1.104). Catalysed by pyruvate dehydrogenase E1 component subunit alpha: pdhA (LMZ02_20370); pyruvate dehydrogenase E1 component subunit beta: LMZ02_20375; dihydrolipoyl dehydrogenase: lpdA (LMZ02_20385), lpdA (LMZ02_25115); pyruvate dehydrogenase E2 component (dihydrolipoyllysine-residue acetyltransferase): LMZ02_20380.
- Pyruvate <=> Acetyl-CoA. Acetyl-CoA + Formate <=> CoA + Pyruvate (R00212, EC 2.3.1.54). Catalysed by formate C-acetyltransferase: pflB (LMZ02_25400).
- L-Glutamate <=> L-Glutamine. 2 L-Glutamate + NADP+ <=> L-Glutamine + 2-Oxoglutarate + NADPH + H+ (R00114, EC 1.4.1.13). Catalysed by glutamate synthase (NADPH) large chain: gltB.
- L-Glutamate <=> 2-Oxoglutarate. L-Glutamate + NAD+ + H2O <=> 2-Oxoglutarate + Ammonia + NADH + H+ (R00243, EC 1.4.1.2). Catalysed by glutamate dehydrogenase: LMZ02_03540.
- 2-Oxoglutarate <=> Succinyl-CoA. 2-Oxoglutarate + CoA + NAD+ <=> Succinyl-CoA + CO2 + NADH + H+ (R08549, EC 1.2.1.105). Catalysed by dihydrolipoyl dehydrogenase: lpdA.
- 4-Aminobutanoate <=> Succinate semialdehyde. 4-Aminobutanoate + 2-Oxoglutarate <=> Succinate semialdehyde + L-Glutamate (R01648, EC 2.6.1.19). Catalysed by 4-aminobutyrate aminotransferase: LMZ02_09625.
- L-Glutamate <=> L-Glutamyl-tRNA(Glu). tRNA(Glu) + L-Glutamate + ATP <=> L-Glutamyl-tRNA(Glu) + Diphosphate + AMP (R05578, EC 6.1.1.17). Catalysed by glutamyl-tRNA synthetase: gluQRS (LMZ02_22910).
- L-Glutamyl-tRNA(Glu) <=> (S)-4-Amino-5-oxopentanoate. L-Glutamyl-tRNA(Glu) + NADPH + H+ <=> (S)-4-Amino-5-oxopentanoate + tRNA(Glu) + NADP+ (R04109, EC 1.2.1.70). Catalysed by glutamyl-tRNA reductase: hemA (LMZ02_29440).
- (S)-4-Amino-5-oxopentanoate <=> 5-Aminolevulinate. 5-Aminolevulinate <=> (S)-4-Amino-5-oxopentanoate (R02272, EC 5.4.3.8). Catalysed by glutamate-1-semialdehyde 2,1-aminomutase: LMZ02_10275, hemL (LMZ02_29415).
- 5-Aminolevulinate <=> Porphobilinogen. 2 5-Aminolevulinate <=> Porphobilinogen + 2 H2O (R00036, EC 4.2.1.24). Catalysed by porphobilinogen synthase: hemB (LMZ02_29420).
- Porphobilinogen <=> Hydroxymethylbilane. 4 Porphobilinogen + H2O <=> Hydroxymethylbilane + 4 Ammonia (R00084, EC 2.5.1.61). Catalysed by hydroxymethylbilane synthase: hemC (LMZ02_29430).
- Hydroxymethylbilane <=> Uroporphyrinogen III. Hydroxymethylbilane <=> Uroporphyrinogen III + H2O (R03165, EC 4.2.1.75). Catalysed by uroporphyrinogen-III synthase: LMZ02_02665; uroporphyrinogen III methyltransferase / synthase: cobA (LMZ02_29425).
- Uroporphyrinogen III <=> Precorrin 2. 2 S-Adenosyl-L-methionine + Uroporphyrinogen III <=> 2 S-Adenosyl-L-homocysteine + Precorrin 2 (R03194, EC 2.1.1.107). Catalysed by uroporphyrinogen III methyltransferase / synthase: cobA.
- 3-Phospho-D-glycerate <=> 3-Phosphonooxypyruvate. 3-Phospho-D-glycerate + NAD+ <=> 3-Phosphonooxypyruvate + NADH + H+ (R01513, EC 1.1.1.95). Catalysed by D-3-phosphoglycerate dehydrogenase / 2-oxoglutarate reductase: serA (LMZ02_24780).
- Glycerone phosphate <=> Methylglyoxal. Glycerone phosphate <=> Methylglyoxal + Orthophosphate (R01016, EC 4.2.3.3). Catalysed by methylglyoxal synthase: mgsA (LMZ02_24395).
- D-Ribose 5-phosphate <=> 5-Phospho-alpha-D-ribose 1-diphosphate. ATP + D-Ribose 5-phosphate <=> AMP + 5-Phospho-alpha-D-ribose 1-diphosphate (R01049, EC 2.7.6.1). Catalysed by ribose-phosphate pyrophosphokinase: LMZ02_06365.
- L-Serine <=> O-Acetyl-L-serine. L-Serine + Acetyl-CoA <=> O-Acetyl-L-serine + CoA (R00586, EC 2.3.1.30). Catalysed by serine O-acetyltransferase: cysE (LMZ02_01380).
- Hydrogen sulfide + O-Acetyl-L-serine <=> Acetate + L-Cysteine. O-Acetyl-L-serine + Hydrogen sulfide <=> L-Cysteine + Acetate (R00897, EC 2.5.1.47). Catalysed by cysteine synthase: cysK (LMZ02_05895), cysK (LMZ02_12815).
- L-Serine <=> 5,10-Methylenetetrahydromethanopterin. L-Serine + 5,6,7,8-Tetrahydromethanopterin <=> 5,10-Methylenetetrahydromethanopterin + Glycine + H2O (R09099, EC 2.1.2.1). Catalysed by glycine hydroxymethyltransferase: LMZ02_02470.
- 2-Phospho-D-glycerate <=> 3-Phospho-D-glycerate (R01518, EC 5.4.2.11, 5.4.2.12). Catalysed by 2,3-bisphosphoglycerate-dependent phosphoglycerate mutase: gpmA (LMZ02_23880), LMZ02_30215; 2,3-bisphosphoglycerate-independent phosphoglycerate mutase: gpmI (LMZ02_06695).
- alpha-D-Glucose 6-phosphate <=> beta-D-Fructose 6-phosphate (R02740, EC 5.3.1.9). Catalysed by glucose-6-phosphate isomerase: LMZ02_13335.
- 4-Hydroxybenzoate <=> Phenol. 4-Hydroxybenzoate <=> Phenol + CO2 (R01238, EC 4.1.1.61). Catalysed by 4-hydroxybenzoate decarboxylase subunit C: LMZ02_30655.
- S-(Hydroxymethyl)glutathione <=> S-Formylglutathione. S-(Hydroxymethyl)glutathione + NAD+ <=> S-Formylglutathione + NADH + H+ (R06983, EC 1.1.1.284). Catalysed by S-(hydroxymethyl)glutathione dehydrogenase / alcohol dehydrogenase: LMZ02_04405.
- Coenzyme F420 <=> Reduced coenzyme F420. Coenzyme F420 + Hydrogen <=> Reduced coenzyme F420 (R03025, EC 1.12.98.1). Catalysed by coenzyme F420 hydrogenase subunit beta: LMZ02_08670.
- Coenzyme F420 <=> Coenzyme F420-3. ATP + Coenzyme F420 + L-Glutamate <=> ADP + Coenzyme F420-3 + Orthophosphate (R09401, EC 6.3.2.32). Catalysed by gamma-F420-2:alpha-L-glutamate ligase: LMZ02_24295.
- D-Gluconic acid <=> 6-Phospho-D-gluconate. ATP + D-Gluconic acid <=> ADP + 6-Phospho-D-gluconate (R01737, EC 2.7.1.12). Catalysed by gluconokinase: gntK (LMZ02_05430).
- D-Gluconic acid <=> 2-Keto-D-gluconic acid. D-Gluconic acid + NADP+ <=> 2-Keto-D-gluconic acid + NADPH + H+ (R01739, EC 1.1.1.215). Catalysed by glyoxylate/hydroxypyruvate/2-ketogluconate reductase: LMZ02_13565.
- 2-Dehydro-3-deoxy-D-gluconate <=> (4S)-4,6-Dihydroxy-2,5-dioxohexanoate. 2-Dehydro-3-deoxy-D-gluconate + NAD+ <=> (4S)-4,6-Dihydroxy-2,5-dioxohexanoate + NADH + H+ (R01542, EC 1.1.1.127). Catalysed by 2-dehydro-3-deoxy-D-gluconate 5-dehydrogenase: kduD (LMZ02_27125).
- L-Aspartate 4-semialdehyde <=> (2S,4S)-4-Hydroxy-2,3,4,5-tetrahydrodipicolinate. L-Aspartate 4-semialdehyde + Pyruvate <=> (2S,4S)-4-Hydroxy-2,3,4,5-tetrahydrodipicolinate + H2O (R10147, EC 4.3.3.7). Catalysed by 4-hydroxy-tetrahydrodipicolinate synthase: LMZ02_12570, dapA (LMZ02_17170), LMZ02_18270, dapA (LMZ02_18980), dapA (LMZ02_23235).
- (S)-Allantoin <=> Allantoate. (S)-Allantoin + H2O <=> Allantoate (R02425, EC 3.5.2.5). Catalysed by allantoinase: allB (LMZ02_10805).
- Ammonia <=> L-Glutamine. ATP + L-Glutamate + Ammonia <=> ADP + Orthophosphate + L-Glutamine (R00253, EC 6.3.1.2). Catalysed by glutamine synthetase: glnA (LMZ02_14250), glnA (LMZ02_20215).
- Allantoate <=> (S)-Ureidoglycine. Allantoate + H2O <=> (S)-Ureidoglycine + Ammonia + CO2 (R02423, EC 3.5.3.9). Catalysed by allantoate deiminase: allC (LMZ02_10800).
- Acrylic acid <=> Acrylamide. Acrylic acid + Ammonia <=> Acrylamide + H2O (R05551, EC 3.5.1.4). Catalysed by amidase: LMZ02_05590.
- 3'-Phosphoadenylyl sulfate <=> Adenylyl sulfate. 3'-Phosphoadenylyl sulfate + H2O <=> Adenylyl sulfate + Orthophosphate (R00508, EC 3.1.3.7). Catalysed by bifunctional oligoribonuclease and PAP phosphatase NrnA: LMZ02_23290.
- Nitrogen <=> Ammonia. 16 ATP + Nitrogen + 8 Reduced ferredoxin + 8 H+ + 16 H2O <=> 16 Orthophosphate + 16 ADP + 8 Oxidized ferredoxin + 2 Ammonia + Hydrogen (R05185, EC 1.18.6.1). Catalysed by nitrogenase molybdenum-iron protein alpha chain: nifD; nitrogenase iron protein NifH: nifH; nitrogenase molybdenum-iron protein beta chain: nifK.
- Thiosulfate <=> Sulfite. Thiosulfate + Cyanide ion <=> Sulfite + Thiocyanate (R01931, EC 2.8.1.1). Catalysed by thiosulfate/3-mercaptopyruvate sulfurtransferase: LMZ02_10700.
- Carbamoyl phosphate <=> Ammonia + CO2. ATP + Ammonia + HCO3- <=> ADP + Carbamoyl phosphate + H2O (R00150, EC 2.7.2.2). Catalysed by carbamate kinase: arcC (LMZ02_28275).
- D-Glucose 1-phosphate <=> UDP-glucose. UTP + D-Glucose 1-phosphate <=> Diphosphate + UDP-glucose (R00289, EC 2.7.7.9). Catalysed by UTP--glucose-1-phosphate uridylyltransferase: galU (LMZ02_01615).
- Ethanol <=> Acetaldehyde. Ethanol + NADP+ <=> Acetaldehyde + NADPH + H+ (R00746, EC 1.1.1.2). Catalysed by alcohol dehydrogenase (NADP+): LMZ02_00915.
- Ethanol <=> Acetaldehyde. Ethanol + NAD+ <=> Acetaldehyde + NADH + H+ (R00754, EC 1.1.1.1). Catalysed by alcohol dehydrogenase: LMZ02_02315; S-(hydroxymethyl)glutathione dehydrogenase / alcohol dehydrogenase: LMZ02_04405; acetaldehyde dehydrogenase / alcohol dehydrogenase: adhE; alcohol dehydrogenase, propanol-preferring: adhP (LMZ02_24880); alcohol dehydrogenase: yiaY (LMZ02_02525).
- D-Fructose 1-phosphate <=> Glycerone phosphate. D-Fructose 1-phosphate <=> Glycerone phosphate + D-Glyceraldehyde (R02568, EC 4.1.2.13). Catalysed by fructose-bisphosphate aldolase, class II: LMZ02_06145, LMZ02_30345.
- alpha-D-Glucose <=> beta-D-Glucose (R01602, EC 5.1.3.3). Catalysed by aldose 1-epimerase: LMZ02_23980, LMZ02_31355.
- beta-D-Glucose <=> beta-D-Glucose 6-phosphate. ATP + beta-D-Glucose <=> ADP + beta-D-Glucose 6-phosphate (R01600, EC 2.7.1.2). Catalysed by glucokinase: LMZ02_06450.
- alpha-D-Glucose <=> alpha-D-Glucose 6-phosphate. ATP + alpha-D-Glucose <=> ADP + alpha-D-Glucose 6-phosphate (R01786, EC 2.7.1.2). Catalysed by glucokinase: LMZ02_06450.
- D-Glucose 1-phosphate <=> alpha-D-Glucose 6-phosphate (R00959, EC 5.4.2.2). Catalysed by phosphoglucomutase: LMZ02_02265.
- Butanal <=> Butanoyl-CoA. Butanal + CoA + NAD+ <=> Butanoyl-CoA + NADH + H+ (R01172, EC 1.2.1.10). Catalysed by acetaldehyde dehydrogenase / alcohol dehydrogenase: adhE.
- 2,4,6/3,5-Pentahydroxycyclohexanone <=> 3D-3,5/4-Trihydroxycyclohexane-1,2-dione. 2,4,6/3,5-Pentahydroxycyclohexanone <=> 3D-3,5/4-Trihydroxycyclohexane-1,2-dione + H2O (R02782, EC 4.2.1.44). Catalysed by inosose dehydratase: iolE (LMZ02_14830).
- 2-Deoxy-5-keto-D-gluconic acid <=> 2-Deoxy-5-keto-D-gluconic acid 6-phosphate. 2-Deoxy-5-keto-D-gluconic acid + ATP <=> 2-Deoxy-5-keto-D-gluconic acid 6-phosphate + ADP (R05661, EC 2.7.1.92). Catalysed by 5-dehydro-2-deoxygluconokinase: iolC (LMZ02_14785).
- 2-Deoxy-5-keto-D-gluconic acid 6-phosphate <=> Glycerone phosphate. 2-Deoxy-5-keto-D-gluconic acid 6-phosphate <=> 3-Oxopropanoate + Glycerone phosphate (R05378, EC 4.1.2.29). Catalysed by 6-phospho-5-dehydro-2-deoxy-D-gluconate aldolase: fba (LMZ02_14780).
- D-Glucuronate <=> D-Fructuronate (R01482, EC 5.3.1.12). Catalysed by glucuronate isomerase: uxaC.
- L-Homoserine <=> O-Phospho-L-homoserine. ATP + L-Homoserine <=> ADP + O-Phospho-L-homoserine (R01771, EC 2.7.1.39). Catalysed by homoserine kinase: thrB (LMZ02_29265).
- L-Homoserine <=> L-Aspartate 4-semialdehyde. L-Homoserine + NAD+ <=> L-Aspartate 4-semialdehyde + NADH + H+ (R01773, EC 1.1.1.3). Catalysed by homoserine dehydrogenase: LMZ02_29275.
- L-Homoserine <=> L-Aspartate 4-semialdehyde. L-Homoserine + NADP+ <=> L-Aspartate 4-semialdehyde + NADPH + H+ (R01775, EC 1.1.1.3). Catalysed by homoserine dehydrogenase: LMZ02_29275.
- L-Homoserine <=> O-Succinyl-L-homoserine. Succinyl-CoA + L-Homoserine <=> CoA + O-Succinyl-L-homoserine (R01777, EC 2.3.1.46). Catalysed by homoserine O-succinyltransferase/O-acetyltransferase: metA (LMZ02_14160).
- L-Rhamnose <=> L-Rhamnulose (R02437, EC 5.3.1.14). Catalysed by L-rhamnose isomerase: rhaA (LMZ02_27645).
- L-Rhamnulose 1-phosphate <=> (S)-Lactaldehyde + Glycerone phosphate. L-Rhamnulose 1-phosphate <=> Glycerone phosphate + (S)-Lactaldehyde (R02263, EC 4.1.2.19). Catalysed by rhamnulose-1-phosphate aldolase: rhaD (LMZ02_27640).
- (S)-Lactate <=> Pyruvate. (S)-Lactate + NAD+ <=> Pyruvate + NADH + H+ (R00703, EC 1.1.1.27). Catalysed by L-lactate dehydrogenase: LMZ02_20615, LMZ02_29510.
- N-Succinyl-LL-2,6-diaminoheptanedioate <=> LL-2,6-Diaminoheptanedioate. N-Succinyl-LL-2,6-diaminoheptanedioate + H2O <=> Succinate + LL-2,6-Diaminoheptanedioate (R02734, EC 3.5.1.18). Catalysed by succinyl-diaminopimelate desuccinylase: LMZ02_23610.
- LL-2,6-Diaminoheptanedioate <=> meso-2,6-Diaminoheptanedioate (R02735, EC 5.1.1.7). Catalysed by diaminopimelate epimerase: dapF (LMZ02_25710).
- meso-2,6-Diaminoheptanedioate <=> L-Lysine. meso-2,6-Diaminoheptanedioate <=> L-Lysine + CO2 (R00451, EC 4.1.1.20). Catalysed by diaminopimelate decarboxylase: lysA (LMZ02_24915).
- L-Fuculose 1-phosphate <=> (S)-Lactaldehyde + Glycerone phosphate. L-Fuculose 1-phosphate <=> Glycerone phosphate + (S)-Lactaldehyde (R02262, EC 4.1.2.17). Catalysed by L-fuculose-phosphate aldolase: LMZ02_27700.
- D-Fructose <=> D-Fructose 1-phosphate. Protein N(pi)-phospho-L-histidine + D-Fructose <=> Protein histidine + D-Fructose 1-phosphate (R03232, EC 2.7.1.202). Catalysed by fructose PTS system EIIBC or EIIC component: LMZ02_31410.
- O-Phospho-L-serine <=> 3-Phosphonooxypyruvate. O-Phospho-L-serine + 2-Oxoglutarate <=> 3-Phosphonooxypyruvate + L-Glutamate (R04173, EC 2.6.1.52). Catalysed by phosphoserine aminotransferase: serC (LMZ02_14290).
- 2,3,4,5-Tetrahydrodipicolinate <=> (2S,4S)-4-Hydroxy-2,3,4,5-tetrahydrodipicolinate. 2,3,4,5-Tetrahydrodipicolinate + NAD+ + H2O <=> (2S,4S)-4-Hydroxy-2,3,4,5-tetrahydrodipicolinate + NADH + H+ (R04198, EC 1.17.1.8). Catalysed by 4-hydroxy-tetrahydrodipicolinate reductase: dapB (LMZ02_24400).
- 2,3,4,5-Tetrahydrodipicolinate <=> (2S,4S)-4-Hydroxy-2,3,4,5-tetrahydrodipicolinate. 2,3,4,5-Tetrahydrodipicolinate + NADP+ + H2O <=> (2S,4S)-4-Hydroxy-2,3,4,5-tetrahydrodipicolinate + NADPH + H+ (R04199, EC 1.17.1.8). Catalysed by 4-hydroxy-tetrahydrodipicolinate reductase: dapB.
- N-Succinyl-LL-2,6-diaminoheptanedioate <=> N-Succinyl-2-L-amino-6-oxoheptanedioate. N-Succinyl-LL-2,6-diaminoheptanedioate + 2-Oxoglutarate <=> N-Succinyl-2-L-amino-6-oxoheptanedioate + L-Glutamate (R04475, EC 2.6.1.17). Catalysed by acetylornithine/N-succinyldiaminopimelate aminotransferase: LMZ02_01835.
- Chloroacetic acid <=> Glycolate. Chloroacetic acid + H2O <=> Glycolate + Hydrochloric acid (R05287, EC 3.8.1.2). Catalysed by 2-haloacid dehalogenase: LMZ02_18360.
- trans-3-Chloro-2-propene-1-ol <=> trans-3-Chloroallyl aldehyde. trans-3-Chloro-2-propene-1-ol + NAD+ <=> trans-3-Chloroallyl aldehyde + NADH + H+ (R05233, EC 1.1.1.1). Catalysed by alcohol dehydrogenase: LMZ02_02315; S-(hydroxymethyl)glutathione dehydrogenase / alcohol dehydrogenase: LMZ02_04405; acetaldehyde dehydrogenase / alcohol dehydrogenase: adhE; alcohol dehydrogenase, propanol-preferring: adhP; alcohol dehydrogenase: yiaY.
- cis-3-Chloro-2-propene-1-ol <=> cis-3-Chloroallyl aldehyde. cis-3-Chloro-2-propene-1-ol + NAD+ <=> cis-3-Chloroallyl aldehyde + NADH + H+ (R05234, EC 1.1.1.1). Catalysed by alcohol dehydrogenase: LMZ02_02315; S-(hydroxymethyl)glutathione dehydrogenase / alcohol dehydrogenase: LMZ02_04405; acetaldehyde dehydrogenase / alcohol dehydrogenase: adhE; alcohol dehydrogenase, propanol-preferring: adhP; alcohol dehydrogenase: yiaY.
- Urea-1-carboxylate <=> CO2. Urea-1-carboxylate + H2O <=> 2 CO2 + 2 Ammonia (R00005, EC 3.5.1.54). Catalysed by allophanate hydrolase: atzF (LMZ02_04250).
- D-Mannonate <=> 2-Dehydro-3-deoxy-D-gluconate. D-Mannonate <=> 2-Dehydro-3-deoxy-D-gluconate + H2O (R05606, EC 4.2.1.8). Catalysed by mannonate dehydratase: uxuA (LMZ02_03085), uxuA (LMZ02_15990).
- 1-Hydroxymethylnaphthalene <=> 1-Naphthaldehyde. 1-Hydroxymethylnaphthalene + NAD+ <=> 1-Naphthaldehyde + NADH + H+ (R06917, EC 1.1.1.1). Catalysed by alcohol dehydrogenase: LMZ02_02315; S-(hydroxymethyl)glutathione dehydrogenase / alcohol dehydrogenase: LMZ02_04405; acetaldehyde dehydrogenase / alcohol dehydrogenase: adhE; alcohol dehydrogenase, propanol-preferring: adhP; alcohol dehydrogenase: yiaY.
- (2-Naphthyl)methanol <=> 2-Naphthaldehyde. (2-Naphthyl)methanol + NAD+ <=> 2-Naphthaldehyde + NADH + H+ (R06927, EC 1.1.1.1). Catalysed by alcohol dehydrogenase: LMZ02_02315; S-(hydroxymethyl)glutathione dehydrogenase / alcohol dehydrogenase: LMZ02_04405; acetaldehyde dehydrogenase / alcohol dehydrogenase: adhE; alcohol dehydrogenase, propanol-preferring: adhP; alcohol dehydrogenase: yiaY.
- 2-Phenylacetamide <=> Phenylacetic acid. 2-Phenylacetamide + H2O <=> Phenylacetic acid + Ammonia (R02540, EC 3.5.1.4). Catalysed by amidase: LMZ02_05590.
- 3-Hydroxy-5-oxohexanoate <=> 3-Hydroxy-5-oxohexanoyl-CoA. 3-Hydroxy-5-oxohexanoate + Acetyl-CoA <=> 3-Hydroxy-5-oxohexanoyl-CoA + Acetate (R07832, EC 2.8.3.8). Catalysed by acetate CoA/acetoacetate CoA-transferase alpha subunit: atoD (LMZ02_11965), LMZ02_26910; acetate CoA/acetoacetate CoA-transferase beta subunit: LMZ02_11970, LMZ02_26915.
- Benzamide <=> Benzoate. Benzamide + H2O <=> Benzoate + Ammonia (R05590, EC 3.5.1.4). Catalysed by amidase: LMZ02_05590.
- 2,4-Diamino-6-nitrotoluene <=> 2,4-Diamino-6-hydroxylaminotoluene (R08034, EC 1.2.7.1). Catalysed by pyruvate ferredoxin oxidoreductase alpha subunit: LMZ02_23040; pyruvate ferredoxin oxidoreductase gamma subunit: LMZ02_23045.
- L-Fucono-1,5-lactone <=> L-Fuconate. L-Fucono-1,5-lactone + H2O <=> L-Fuconate (R10689, EC 3.1.1.120). Catalysed by L-fucono-1,5-lactonase: LMZ02_22305.
- Methanesulfonic acid <=> Sulfite. Methanesulfonic acid + Reduced FMN + Oxygen <=> FMN + Sulfite + H2O + Formaldehyde (R10206, EC 1.14.14.34, 1.14.14.5). Catalysed by FMN reductase: ssuE (LMZ02_08995).
- 2-Amino-2-deoxy-D-gluconate <=> D-Glucosaminate-6-phosphate. 2-Amino-2-deoxy-D-gluconate + Protein N(pi)-phospho-L-histidine <=> D-Glucosaminate-6-phosphate + Protein histidine (R10407, EC 2.7.1.203). Catalysed by D-glucosaminate PTS system EIIA component: LMZ02_12140; D-glucosaminate PTS system EIIB component: LMZ02_12145; D-glucosaminate PTS system EIIC component: LMZ02_12150; D-glucosaminate PTS system EIID component: LMZ02_12155.

## Other genes on the map
- kduI (LMZ02_27115): 4-deoxy-L-threo-5-hexosulose-uronate ketol-isomerase [K01815; EC 5.3.1.17]
- fucU (LMZ02_27690): L-fucose mutarotase [K02431; EC 5.1.3.29]

Name of this pathway: Microbial metabolism in diverse environments - Paenibacillus macerans
KEGG pathway pmae01120

## Modules complete in this genome
- Formaldehyde assimilation, ribulose monophosphate pathway (M00345)
- Pentose phosphate pathway, non-oxidative phase, fructose-6P => ribose-5P (M00007)
- Assimilatory nitrate reduction, nitrate => ammonia (M00531)
- Phosphate acetyltransferase-acetate kinase pathway, acetyl-CoA => acetate (M00579)
- Pentose phosphate pathway, archaea, fructose-6P => ribose-5P (M00580)
- CAM (Crassulacean acid metabolism), dark (M00168)
- Nitrogen fixation, nitrogen => ammonia (M00175)
